A KEGG organism pathway
Organism: Chlamydia trachomatis L2c (Prokaryotes > Bacteria > Chlamydiota > Chlamydia)
The steps and any description are KEGG's general ones. This genome's genes are matched to them by orthology.

Genes:
murC (CTL2C_47): UDP-N-acetylmuramate--alanine ligase [K01921; EC 6.3.2.4]
murF (CTL2C_278): UDP-N-acetylmuramoyl-tripeptide--D-alanyl-D-alanine ligase family protein [K01929; EC 6.3.2.10]
mraY (CTL2C_478): phospho-N-acetylmuramoyl-pentapeptide-transferase [K01000; EC 2.7.8.13]
murG (CTL2C_84): undecaprenyldiphospho-muramoylpentapeptide beta-N-acetylglucosaminyltransferase [K02563; EC 2.4.1.227]

Name of this pathway: Vancomycin resistance - Chlamydia trachomatis L2c
KEGG pathway cto01502
Class: Human Diseases > Drug resistance: antimicrobial
